modelKMX_Amylase (edkerk/pcSecYeastSpecies): Reactions with no subsystem (part 51 of 106)
Organism: an organism or community that the file does not name
17128 reactions and 738 genes.

11000. r_0641_2_rvs_complex_formation
   KLMA 40220 folding -> r 0641 2 rvs complex  (cytoplasm)

11001. r_0641_3_fwd_complex_formation
   KLMA 80306 folding -> r 0641 3 fwd complex  (cytoplasm)

11002. r_0641_3_rvs_complex_formation
   KLMA 80306 folding -> r 0641 3 rvs complex  (cytoplasm)

11003. r_0641_6_fwd_complex_formation
   KLMA 50315 folding -> r 0641 6 fwd complex  (cytoplasm)

11004. r_0641_6_rvs_complex_formation
   KLMA 50315 folding -> r 0641 6 rvs complex  (cytoplasm)

11005. r_0642_complex_formation
   KLMA 30449 folding -> r 0642 complex  (cytoplasm)

11006. r_0643_1_fwd_complex_formation
   KLMA 80406 folding -> r 0643 1 fwd complex  (cytoplasm)

11007. r_0643_1_rvs_complex_formation
   KLMA 80406 folding -> r 0643 1 rvs complex  (cytoplasm)

11008. r_0643_2_fwd_complex_formation
   KLMA 40510 folding -> r 0643 2 fwd complex  (cytoplasm)

11009. r_0643_2_rvs_complex_formation
   KLMA 40510 folding -> r 0643 2 rvs complex  (cytoplasm)

11010. r_0645_complex_formation
   KLMA 30557 folding -> r 0645 complex  (cytoplasm)

11011. r_0646_complex_formation
   KLMA 30687 folding -> r 0646 complex  (cytoplasm)

11012. r_0648_complex_formation
   KLMA 80050 folding -> r 0648 complex  (cytoplasm)

11013. r_0649_1_fwd_complex_formation
   KLMA 20354 folding -> r 0649 1 fwd complex  (cytoplasm)

11014. r_0649_1_rvs_complex_formation
   KLMA 20354 folding -> r 0649 1 rvs complex  (cytoplasm)

11015. r_0649_2_fwd_complex_formation
   KLMA 80406 folding -> r 0649 2 fwd complex  (cytoplasm)

11016. r_0649_2_rvs_complex_formation
   KLMA 80406 folding -> r 0649 2 rvs complex  (cytoplasm)

11017. r_0650_1_fwd_complex_formation
   KLMA 20153 folding -> r 0650 1 fwd complex  (cytoplasm)

11018. r_0650_1_rvs_complex_formation
   KLMA 20153 folding -> r 0650 1 rvs complex  (cytoplasm)

11019. r_0651_1_fwd_complex_formation
   KLMA 20153 folding -> r 0651 1 fwd complex  (cytoplasm)

11020. r_0651_1_rvs_complex_formation
   KLMA 20153 folding -> r 0651 1 rvs complex  (cytoplasm)

11021. r_0652_2_complex_formation
   KLMA 10677 folding -> r 0652 2 complex  (cytoplasm)

11022. r_0652_3_complex_formation
   KLMA 50076 folding -> r 0652 3 complex  (cytoplasm)

11023. r_0653_complex_formation
   KLMA 80348 folding -> r 0653 complex  (cytoplasm)

11024. r_0655_complex_formation
   KLMA 10677 folding -> r 0655 complex  (cytoplasm)

11025. r_0656_complex_formation
   KLMA 40510 folding -> r 0656 complex  (cytoplasm)

11026. r_0657_complex_formation
   KLMA 30225 folding -> r 0657 complex  (cytoplasm)

11027. r_0659_1_complex_formation
   KLMA 80294 folding -> r 0659 1 complex  (cytoplasm)

11028. r_0659_2_complex_formation
   KLMA 50519 folding -> r 0659 2 complex  (cytoplasm)

11029. r_0660_fwd_complex_formation
   KLMA 40301 folding -> r 0660 fwd complex  (cytoplasm)

11030. r_0660_rvs_complex_formation
   KLMA 40301 folding -> r 0660 rvs complex  (cytoplasm)

11031. r_0661_1_complex_formation
   KLMA 20354 folding -> r 0661 1 complex  (cytoplasm)

11032. r_0661_2_complex_formation
   KLMA 80406 folding -> r 0661 2 complex  (cytoplasm)

11033. r_0662_1_fwd_complex_formation
   KLMA 20153 folding -> r 0662 1 fwd complex  (cytoplasm)

11034. r_0662_1_rvs_complex_formation
   KLMA 20153 folding -> r 0662 1 rvs complex  (cytoplasm)

11035. r_0663_1_complex_formation
   KLMA 20153 folding -> r 0663 1 complex  (cytoplasm)

11036. r_0664_1_complex_formation
   KLMA 80294 folding -> r 0664 1 complex  (cytoplasm)

11037. r_0664_2_complex_formation
   KLMA 50519 folding -> r 0664 2 complex  (cytoplasm)

11038. r_0665_complex_formation
   KLMA 40510 folding -> r 0665 complex  (cytoplasm)

11039. r_0666_complex_formation
   KLMA 40510 folding -> r 0666 complex  (cytoplasm)

11040. r_0667_complex_formation
   KLMA 80348 folding -> r 0667 complex  (cytoplasm)

11041. r_0668_fwd_complex_formation
   KLMA 50452 folding -> r 0668 fwd complex  (cytoplasm)

11042. r_0668_rvs_complex_formation
   KLMA 50452 folding -> r 0668 rvs complex  (cytoplasm)

11043. r_0669_2_complex_formation
   KLMA 10677 folding -> r 0669 2 complex  (cytoplasm)

11044. r_0669_3_complex_formation
   KLMA 50076 folding -> r 0669 3 complex  (cytoplasm)

11045. r_0672_fwd_complex_formation
   KLMA 60082 folding -> r 0672 fwd complex  (cytoplasm)

11046. r_0672_rvs_complex_formation
   KLMA 60082 folding -> r 0672 rvs complex  (cytoplasm)

11047. r_0673_fwd_complex_formation
   KLMA 10705 folding -> r 0673 fwd complex  (cytoplasm)

11048. r_0673_rvs_complex_formation
   KLMA 10705 folding -> r 0673 rvs complex  (cytoplasm)

11049. r_0674_fwd_complex_formation
   KLMA 10705 folding -> r 0674 fwd complex  (cytoplasm)

11050. r_0674_rvs_complex_formation
   KLMA 10705 folding -> r 0674 rvs complex  (cytoplasm)

11051. r_0675_fwd_complex_formation
   KLMA 10705 folding -> r 0675 fwd complex  (cytoplasm)

11052. r_0675_rvs_complex_formation
   KLMA 10705 folding -> r 0675 rvs complex  (cytoplasm)

11053. r_0676_1_fwd_complex_formation
   KLMA 20153 folding -> r 0676 1 fwd complex  (cytoplasm)

11054. r_0676_1_rvs_complex_formation
   KLMA 20153 folding -> r 0676 1 rvs complex  (cytoplasm)

11055. r_0677_2_fwd_complex_formation
   KLMA 20637 folding -> r 0677 2 fwd complex  (cytoplasm)

11056. r_0677_2_rvs_complex_formation
   KLMA 20637 folding -> r 0677 2 rvs complex  (cytoplasm)

11057. r_0678_fwd_complex_formation
   KLMA 10514 folding -> r 0678 fwd complex  (cytoplasm)

11058. r_0678_rvs_complex_formation
   KLMA 10514 folding -> r 0678 rvs complex  (cytoplasm)

11059. r_0679_fwd_complex_formation
   KLMA 10514 folding -> r 0679 fwd complex  (cytoplasm)

11060. r_0679_rvs_complex_formation
   KLMA 10514 folding -> r 0679 rvs complex  (cytoplasm)

11061. r_0680_fwd_complex_formation
   KLMA 10514 folding -> r 0680 fwd complex  (cytoplasm)

11062. r_0680_rvs_complex_formation
   KLMA 10514 folding -> r 0680 rvs complex  (cytoplasm)

11063. r_0681_fwd_complex_formation
   KLMA 10514 folding -> r 0681 fwd complex  (cytoplasm)

11064. r_0681_rvs_complex_formation
   KLMA 10514 folding -> r 0681 rvs complex  (cytoplasm)

11065. r_0682_fwd_complex_formation
   KLMA 10514 folding -> r 0682 fwd complex  (cytoplasm)

11066. r_0682_rvs_complex_formation
   KLMA 10514 folding -> r 0682 rvs complex  (cytoplasm)

11067. r_0683_fwd_complex_formation
   KLMA 10514 folding -> r 0683 fwd complex  (cytoplasm)

11068. r_0683_rvs_complex_formation
   KLMA 10514 folding -> r 0683 rvs complex  (cytoplasm)

11069. r_0684_fwd_complex_formation
   KLMA 60029 folding -> r 0684 fwd complex  (cytoplasm)

11070. r_0684_rvs_complex_formation
   KLMA 60029 folding -> r 0684 rvs complex  (cytoplasm)

11071. r_0685_fwd_complex_formation
   KLMA 60029 folding -> r 0685 fwd complex  (cytoplasm)

11072. r_0685_rvs_complex_formation
   KLMA 60029 folding -> r 0685 rvs complex  (cytoplasm)

11073. r_0686_fwd_complex_formation
   KLMA 60029 folding -> r 0686 fwd complex  (cytoplasm)

11074. r_0686_rvs_complex_formation
   KLMA 60029 folding -> r 0686 rvs complex  (cytoplasm)

11075. r_0694_complex_formation
   KLMA 50431 folding -> r 0694 complex  (cytoplasm)

11076. r_0695_complex_formation
   KLMA 50431 folding -> r 0695 complex  (cytoplasm)

11077. r_0696_complex_formation
   KLMA 20483 folding -> r 0696 complex  (cytoplasm)

11078. r_0697_complex_formation
   KLMA 20483 folding -> r 0697 complex  (cytoplasm)

11079. r_0698_1_complex_formation
   KLMA 50402 folding -> r 0698 1 complex  (cytoplasm)

11080. r_0699_1_complex_formation
   KLMA 50402 folding -> r 0699 1 complex  (cytoplasm)

11081. r_0700_complex_formation
   KLMA 20483 folding -> r 0700 complex  (cytoplasm)

11082. r_0701_1_complex_formation
   KLMA 80369 folding -> r 0701 1 complex  (cytoplasm)

11083. r_0702_1_complex_formation
   KLMA 70017 folding -> r 0702 1 complex  (cytoplasm)

11084. r_0703_fwd_complex_formation
   KLMA 50154 folding -> r 0703 fwd complex  (cytoplasm)

11085. r_0703_rvs_complex_formation
   KLMA 50154 folding -> r 0703 rvs complex  (cytoplasm)

11086. r_0704_fwd_complex_formation
   KLMA 50154 folding -> r 0704 fwd complex  (cytoplasm)

11087. r_0704_rvs_complex_formation
   KLMA 50154 folding -> r 0704 rvs complex  (cytoplasm)

11088. r_0705_fwd_complex_formation
   KLMA 20483 folding -> r 0705 fwd complex  (cytoplasm)

11089. r_0705_rvs_complex_formation
   KLMA 20483 folding -> r 0705 rvs complex  (cytoplasm)

11090. r_0714_1_complex_formation
   KLMA 10771 folding -> r 0714 1 complex  (cytoplasm)

11091. r_0715_1_complex_formation
   KLMA 10771 folding -> r 0715 1 complex  (cytoplasm)

11092. r_0717_fwd_complex_formation
   KLMA 20431 folding -> r 0717 fwd complex  (cytoplasm)

11093. r_0717_rvs_complex_formation
   KLMA 20431 folding -> r 0717 rvs complex  (cytoplasm)

11094. r_0718_fwd_complex_formation
   KLMA 40016 folding -> r 0718 fwd complex  (cytoplasm)

11095. r_0718_rvs_complex_formation
   KLMA 40016 folding -> r 0718 rvs complex  (cytoplasm)

11096. r_0719_complex_formation
   KLMA 80299 folding -> r 0719 complex  (cytoplasm)

11097. r_0722_complex_formation
   KLMA 80299 folding -> r 0722 complex  (cytoplasm)

11098. r_0723_fwd_complex_formation
   KLMA 80299 folding -> r 0723 fwd complex  (cytoplasm)

11099. r_0723_rvs_complex_formation
   KLMA 80299 folding -> r 0723 rvs complex  (cytoplasm)

11100. r_0726_fwd_complex_formation
   KLMA 80299 folding -> r 0726 fwd complex  (cytoplasm)

11101. r_0726_rvs_complex_formation
   KLMA 80299 folding -> r 0726 rvs complex  (cytoplasm)

11102. r_0727_fwd_complex_formation
   KLMA 80299 folding -> r 0727 fwd complex  (cytoplasm)

11103. r_0727_rvs_complex_formation
   KLMA 80299 folding -> r 0727 rvs complex  (cytoplasm)

11104. r_0728_complex_formation
   KLMA 10537 folding -> r 0728 complex  (cytoplasm)

11105. r_0729_1_fwd_complex_formation
   KLMA 20447 folding -> r 0729 1 fwd complex  (cytoplasm)

11106. r_0729_1_rvs_complex_formation
   KLMA 20447 folding -> r 0729 1 rvs complex  (cytoplasm)

11107. r_0729_3_fwd_complex_formation
   KLMA 60442 folding -> r 0729 3 fwd complex  (cytoplasm)

11108. r_0729_3_rvs_complex_formation
   KLMA 60442 folding -> r 0729 3 rvs complex  (cytoplasm)

11109. r_0729_6_fwd_complex_formation
   KLMA 10511 folding -> r 0729 6 fwd complex  (cytoplasm)

11110. r_0729_6_rvs_complex_formation
   KLMA 10511 folding -> r 0729 6 rvs complex  (cytoplasm)

11111. r_0729_7_fwd_complex_formation
   KLMA 30450 folding -> r 0729 7 fwd complex  (cytoplasm)

11112. r_0729_7_rvs_complex_formation
   KLMA 30450 folding -> r 0729 7 rvs complex  (cytoplasm)

11113. r_0730_1_fwd_complex_formation
   KLMA 20447 folding -> r 0730 1 fwd complex  (cytoplasm)

11114. r_0730_1_rvs_complex_formation
   KLMA 20447 folding -> r 0730 1 rvs complex  (cytoplasm)

11115. r_0730_3_fwd_complex_formation
   KLMA 60442 folding -> r 0730 3 fwd complex  (cytoplasm)

11116. r_0730_3_rvs_complex_formation
   KLMA 60442 folding -> r 0730 3 rvs complex  (cytoplasm)

11117. r_0730_6_fwd_complex_formation
   KLMA 10511 folding -> r 0730 6 fwd complex  (cytoplasm)

11118. r_0730_6_rvs_complex_formation
   KLMA 10511 folding -> r 0730 6 rvs complex  (cytoplasm)

11119. r_0730_7_fwd_complex_formation
   KLMA 30450 folding -> r 0730 7 fwd complex  (cytoplasm)

11120. r_0730_7_rvs_complex_formation
   KLMA 30450 folding -> r 0730 7 rvs complex  (cytoplasm)

11121. r_0731_2_complex_formation
   KLMA 60442 folding -> r 0731 2 complex  (cytoplasm)

11122. r_0736_complex_formation
   KLMA 40362 folding -> r 0736 complex  (cytoplasm)

11123. r_0737_complex_formation
   KLMA 30435 folding -> r 0737 complex  (cytoplasm)

11124. r_0739_complex_formation
   KLMA 50024 folding -> r 0739 complex  (cytoplasm)

11125. r_0740_complex_formation
   KLMA 50178 folding -> r 0740 complex  (cytoplasm)

11126. r_0742_complex_formation
   KLMA 40362 folding -> r 0742 complex  (cytoplasm)

11127. r_0745_fwd_complex_formation
   KLMA 60434 folding -> r 0745 fwd complex  (cytoplasm)

11128. r_0745_rvs_complex_formation
   KLMA 60434 folding -> r 0745 rvs complex  (cytoplasm)

11129. r_0746_fwd_complex_formation
   KLMA 60434 folding -> r 0746 fwd complex  (cytoplasm)

11130. r_0746_rvs_complex_formation
   KLMA 60434 folding -> r 0746 rvs complex  (cytoplasm)

11131. r_0747_complex_formation
   KLMA 30168 folding -> r 0747 complex  (cytoplasm)

11132. r_0750_4_fwd_complex_formation
   KLMA 10742 folding -> r 0750 4 fwd complex  (cytoplasm)

11133. r_0750_4_rvs_complex_formation
   KLMA 10742 folding -> r 0750 4 rvs complex  (cytoplasm)

11134. r_0750_5_fwd_complex_formation
   KLMA 20672 folding -> r 0750 5 fwd complex  (cytoplasm)

11135. r_0750_5_rvs_complex_formation
   KLMA 20672 folding -> r 0750 5 rvs complex  (cytoplasm)

11136. r_0753_1_complex_formation
   KLMA 50328 folding -> r 0753 1 complex  (cytoplasm)

11137. r_0753_2_complex_formation
   KLMA 20827 folding -> r 0753 2 complex  (cytoplasm)

11138. r_0753_3_complex_formation
   KLMA 20834 folding -> r 0753 3 complex  (cytoplasm)

11139. r_0753_4_complex_formation
   KLMA 80318 folding -> r 0753 4 complex  (cytoplasm)

11140. r_0754_complex_formation
   KLMA 50117 folding -> r 0754 complex  (cytoplasm)

11141. r_0759_1_complex_formation
   KLMA 20153 folding -> r 0759 1 complex  (cytoplasm)

11142. r_0760_1_complex_formation
   KLMA 20153 folding -> r 0760 1 complex  (cytoplasm)

11143. r_0761_2_fwd_complex_formation
   KLMA 50084 folding -> r 0761 2 fwd complex  (cytoplasm)

11144. r_0761_2_rvs_complex_formation
   KLMA 50084 folding -> r 0761 2 rvs complex  (cytoplasm)

11145. r_0762_complex_formation
   KLMA 40338 folding -> r 0762 complex  (cytoplasm)

11146. r_0763_complex_formation
   KLMA 20552 folding -> r 0763 complex  (cytoplasm)

11147. r_0768_fwd_complex_formation
   KLMA 80165 folding -> r 0768 fwd complex  (cytoplasm)

11148. r_0768_rvs_complex_formation
   KLMA 80165 folding -> r 0768 rvs complex  (cytoplasm)

11149. r_0769_fwd_complex_formation
   KLMA 50038 folding -> r 0769 fwd complex  (cytoplasm)

11150. r_0769_rvs_complex_formation
   KLMA 50038 folding -> r 0769 rvs complex  (cytoplasm)

11151. r_0772_fwd_complex_formation
   KLMA 20413 folding -> r 0772 fwd complex  (cytoplasm)

11152. r_0772_rvs_complex_formation
   KLMA 20413 folding -> r 0772 rvs complex  (cytoplasm)

11153. r_0773_fwd_complex_formation
   KLMA 50477 folding -> r 0773 fwd complex  (cytoplasm)

11154. r_0773_rvs_complex_formation
   KLMA 50477 folding -> r 0773 rvs complex  (cytoplasm)

11155. r_0774_4_fwd_complex_formation
   KLMA 10742 folding -> r 0774 4 fwd complex  (cytoplasm)

11156. r_0774_4_rvs_complex_formation
   KLMA 10742 folding -> r 0774 4 rvs complex  (cytoplasm)

11157. r_0774_5_fwd_complex_formation
   KLMA 20672 folding -> r 0774 5 fwd complex  (cytoplasm)

11158. r_0774_5_rvs_complex_formation
   KLMA 20672 folding -> r 0774 5 rvs complex  (cytoplasm)

11159. r_0775_fwd_complex_formation
   KLMA 20753 folding -> r 0775 fwd complex  (cytoplasm)

11160. r_0775_rvs_complex_formation
   KLMA 20753 folding -> r 0775 rvs complex  (cytoplasm)

11161. r_0776_4_fwd_complex_formation
   KLMA 10742 folding -> r 0776 4 fwd complex  (cytoplasm)

11162. r_0776_4_rvs_complex_formation
   KLMA 10742 folding -> r 0776 4 rvs complex  (cytoplasm)

11163. r_0776_5_fwd_complex_formation
   KLMA 20672 folding -> r 0776 5 fwd complex  (cytoplasm)

11164. r_0776_5_rvs_complex_formation
   KLMA 20672 folding -> r 0776 5 rvs complex  (cytoplasm)

11165. r_0777_4_fwd_complex_formation
   KLMA 10742 folding -> r 0777 4 fwd complex  (cytoplasm)

11166. r_0777_4_rvs_complex_formation
   KLMA 10742 folding -> r 0777 4 rvs complex  (cytoplasm)

11167. r_0777_5_fwd_complex_formation
   KLMA 20672 folding -> r 0777 5 fwd complex  (cytoplasm)

11168. r_0777_5_rvs_complex_formation
   KLMA 20672 folding -> r 0777 5 rvs complex  (cytoplasm)

11169. r_0778_4_fwd_complex_formation
   KLMA 10742 folding -> r 0778 4 fwd complex  (cytoplasm)

11170. r_0778_4_rvs_complex_formation
   KLMA 10742 folding -> r 0778 4 rvs complex  (cytoplasm)

11171. r_0778_5_fwd_complex_formation
   KLMA 20672 folding -> r 0778 5 fwd complex  (cytoplasm)

11172. r_0778_5_rvs_complex_formation
   KLMA 20672 folding -> r 0778 5 rvs complex  (cytoplasm)

11173. r_0779_4_fwd_complex_formation
   KLMA 10742 folding -> r 0779 4 fwd complex  (cytoplasm)

11174. r_0779_4_rvs_complex_formation
   KLMA 10742 folding -> r 0779 4 rvs complex  (cytoplasm)

11175. r_0779_5_fwd_complex_formation
   KLMA 20672 folding -> r 0779 5 fwd complex  (cytoplasm)

11176. r_0779_5_rvs_complex_formation
   KLMA 20672 folding -> r 0779 5 rvs complex  (cytoplasm)

11177. r_0780_4_fwd_complex_formation
   KLMA 10742 folding -> r 0780 4 fwd complex  (cytoplasm)

11178. r_0780_4_rvs_complex_formation
   KLMA 10742 folding -> r 0780 4 rvs complex  (cytoplasm)

11179. r_0780_5_fwd_complex_formation
   KLMA 20672 folding -> r 0780 5 fwd complex  (cytoplasm)

11180. r_0780_5_rvs_complex_formation
   KLMA 20672 folding -> r 0780 5 rvs complex  (cytoplasm)

11181. r_0781_4_fwd_complex_formation
   KLMA 10742 folding -> r 0781 4 fwd complex  (cytoplasm)

11182. r_0781_4_rvs_complex_formation
   KLMA 10742 folding -> r 0781 4 rvs complex  (cytoplasm)

11183. r_0781_5_fwd_complex_formation
   KLMA 20672 folding -> r 0781 5 fwd complex  (cytoplasm)

11184. r_0781_5_rvs_complex_formation
   KLMA 20672 folding -> r 0781 5 rvs complex  (cytoplasm)

11185. r_0782_4_fwd_complex_formation
   KLMA 10742 folding -> r 0782 4 fwd complex  (cytoplasm)

11186. r_0782_4_rvs_complex_formation
   KLMA 10742 folding -> r 0782 4 rvs complex  (cytoplasm)

11187. r_0782_5_fwd_complex_formation
   KLMA 20672 folding -> r 0782 5 fwd complex  (cytoplasm)

11188. r_0782_5_rvs_complex_formation
   KLMA 20672 folding -> r 0782 5 rvs complex  (cytoplasm)

11189. r_0783_4_fwd_complex_formation
   KLMA 10742 folding -> r 0783 4 fwd complex  (cytoplasm)

11190. r_0783_4_rvs_complex_formation
   KLMA 10742 folding -> r 0783 4 rvs complex  (cytoplasm)

11191. r_0783_5_fwd_complex_formation
   KLMA 20672 folding -> r 0783 5 fwd complex  (cytoplasm)

11192. r_0783_5_rvs_complex_formation
   KLMA 20672 folding -> r 0783 5 rvs complex  (cytoplasm)

11193. r_0784_fwd_complex_formation
   KLMA 40148 folding -> r 0784 fwd complex  (cytoplasm)

11194. r_0784_rvs_complex_formation
   KLMA 40148 folding -> r 0784 rvs complex  (cytoplasm)

11195. r_0785_1_fwd_complex_formation
   KLMA 40102 folding -> r 0785 1 fwd complex  (cytoplasm)

11196. r_0785_1_rvs_complex_formation
   KLMA 40102 folding -> r 0785 1 rvs complex  (cytoplasm)

11197. r_0785_2_fwd_complex_formation
   KLMA 40220 folding -> r 0785 2 fwd complex  (cytoplasm)

11198. r_0785_2_rvs_complex_formation
   KLMA 40220 folding -> r 0785 2 rvs complex  (cytoplasm)

11199. r_0785_3_fwd_complex_formation
   KLMA 80306 folding -> r 0785 3 fwd complex  (cytoplasm)

11200. r_0785_3_rvs_complex_formation
   KLMA 80306 folding -> r 0785 3 rvs complex  (cytoplasm)

11201. r_0785_6_fwd_complex_formation
   KLMA 50315 folding -> r 0785 6 fwd complex  (cytoplasm)

11202. r_0785_6_rvs_complex_formation
   KLMA 50315 folding -> r 0785 6 rvs complex  (cytoplasm)

11203. r_0786_4_fwd_complex_formation
   KLMA 10742 folding -> r 0786 4 fwd complex  (cytoplasm)

11204. r_0786_4_rvs_complex_formation
   KLMA 10742 folding -> r 0786 4 rvs complex  (cytoplasm)

11205. r_0786_5_fwd_complex_formation
   KLMA 20672 folding -> r 0786 5 fwd complex  (cytoplasm)

11206. r_0786_5_rvs_complex_formation
   KLMA 20672 folding -> r 0786 5 rvs complex  (cytoplasm)

11207. r_0787_4_fwd_complex_formation
   KLMA 10742 folding -> r 0787 4 fwd complex  (cytoplasm)

11208. r_0787_4_rvs_complex_formation
   KLMA 10742 folding -> r 0787 4 rvs complex  (cytoplasm)

11209. r_0787_5_fwd_complex_formation
   KLMA 20672 folding -> r 0787 5 fwd complex  (cytoplasm)

11210. r_0787_5_rvs_complex_formation
   KLMA 20672 folding -> r 0787 5 rvs complex  (cytoplasm)

11211. r_0788_4_fwd_complex_formation
   KLMA 10742 folding -> r 0788 4 fwd complex  (cytoplasm)

11212. r_0788_4_rvs_complex_formation
   KLMA 10742 folding -> r 0788 4 rvs complex  (cytoplasm)

11213. r_0788_5_fwd_complex_formation
   KLMA 20672 folding -> r 0788 5 fwd complex  (cytoplasm)

11214. r_0788_5_rvs_complex_formation
   KLMA 20672 folding -> r 0788 5 rvs complex  (cytoplasm)

11215. r_0789_4_fwd_complex_formation
   KLMA 10742 folding -> r 0789 4 fwd complex  (cytoplasm)

11216. r_0789_4_rvs_complex_formation
   KLMA 10742 folding -> r 0789 4 rvs complex  (cytoplasm)

11217. r_0789_5_fwd_complex_formation
   KLMA 20672 folding -> r 0789 5 fwd complex  (cytoplasm)

11218. r_0789_5_rvs_complex_formation
   KLMA 20672 folding -> r 0789 5 rvs complex  (cytoplasm)

11219. r_0790_4_fwd_complex_formation
   KLMA 10742 folding -> r 0790 4 fwd complex  (cytoplasm)

11220. r_0790_4_rvs_complex_formation
   KLMA 10742 folding -> r 0790 4 rvs complex  (cytoplasm)

11221. r_0790_5_fwd_complex_formation
   KLMA 20672 folding -> r 0790 5 fwd complex  (cytoplasm)

11222. r_0790_5_rvs_complex_formation
   KLMA 20672 folding -> r 0790 5 rvs complex  (cytoplasm)

11223. r_0791_4_fwd_complex_formation
   KLMA 10742 folding -> r 0791 4 fwd complex  (cytoplasm)

11224. r_0791_4_rvs_complex_formation
   KLMA 10742 folding -> r 0791 4 rvs complex  (cytoplasm)

11225. r_0791_5_fwd_complex_formation
   KLMA 20672 folding -> r 0791 5 fwd complex  (cytoplasm)

11226. r_0791_5_rvs_complex_formation
   KLMA 20672 folding -> r 0791 5 rvs complex  (cytoplasm)

11227. r_0792_4_fwd_complex_formation
   KLMA 10742 folding -> r 0792 4 fwd complex  (cytoplasm)

11228. r_0792_4_rvs_complex_formation
   KLMA 10742 folding -> r 0792 4 rvs complex  (cytoplasm)

11229. r_0792_5_fwd_complex_formation
   KLMA 20672 folding -> r 0792 5 fwd complex  (cytoplasm)

11230. r_0792_5_rvs_complex_formation
   KLMA 20672 folding -> r 0792 5 rvs complex  (cytoplasm)

11231. r_0793_4_fwd_complex_formation
   KLMA 10742 folding -> r 0793 4 fwd complex  (cytoplasm)

11232. r_0793_4_rvs_complex_formation
   KLMA 10742 folding -> r 0793 4 rvs complex  (cytoplasm)

11233. r_0793_5_fwd_complex_formation
   KLMA 20672 folding -> r 0793 5 fwd complex  (cytoplasm)

11234. r_0793_5_rvs_complex_formation
   KLMA 20672 folding -> r 0793 5 rvs complex  (cytoplasm)

11235. r_0794_4_fwd_complex_formation
   KLMA 10742 folding -> r 0794 4 fwd complex  (cytoplasm)

11236. r_0794_4_rvs_complex_formation
   KLMA 10742 folding -> r 0794 4 rvs complex  (cytoplasm)

11237. r_0794_5_fwd_complex_formation
   KLMA 20672 folding -> r 0794 5 fwd complex  (cytoplasm)

11238. r_0794_5_rvs_complex_formation
   KLMA 20672 folding -> r 0794 5 rvs complex  (cytoplasm)

11239. r_0795_4_fwd_complex_formation
   KLMA 10742 folding -> r 0795 4 fwd complex  (cytoplasm)

11240. r_0795_4_rvs_complex_formation
   KLMA 10742 folding -> r 0795 4 rvs complex  (cytoplasm)

11241. r_0795_5_fwd_complex_formation
   KLMA 20672 folding -> r 0795 5 fwd complex  (cytoplasm)

11242. r_0795_5_rvs_complex_formation
   KLMA 20672 folding -> r 0795 5 rvs complex  (cytoplasm)

11243. r_0796_4_fwd_complex_formation
   KLMA 10742 folding -> r 0796 4 fwd complex  (cytoplasm)

11244. r_0796_4_rvs_complex_formation
   KLMA 10742 folding -> r 0796 4 rvs complex  (cytoplasm)

11245. r_0796_5_fwd_complex_formation
   KLMA 20672 folding -> r 0796 5 fwd complex  (cytoplasm)

11246. r_0796_5_rvs_complex_formation
   KLMA 20672 folding -> r 0796 5 rvs complex  (cytoplasm)

11247. r_0797_4_fwd_complex_formation
   KLMA 10742 folding -> r 0797 4 fwd complex  (cytoplasm)

11248. r_0797_4_rvs_complex_formation
   KLMA 10742 folding -> r 0797 4 rvs complex  (cytoplasm)

11249. r_0797_5_fwd_complex_formation
   KLMA 20672 folding -> r 0797 5 fwd complex  (cytoplasm)

11250. r_0797_5_rvs_complex_formation
   KLMA 20672 folding -> r 0797 5 rvs complex  (cytoplasm)

11251. r_0798_1_complex_formation
   KLMA 50328 folding -> r 0798 1 complex  (cytoplasm)

11252. r_0798_2_complex_formation
   KLMA 20827 folding -> r 0798 2 complex  (cytoplasm)

11253. r_0798_3_complex_formation
   KLMA 20834 folding -> r 0798 3 complex  (cytoplasm)

11254. r_0798_4_complex_formation
   KLMA 80318 folding -> r 0798 4 complex  (cytoplasm)

11255. r_0799_complex_formation
   KLMA 20597 folding -> r 0799 complex  (cytoplasm)

11256. r_0800_1_fwd_complex_formation
   KLMA 20153 folding -> r 0800 1 fwd complex  (cytoplasm)

11257. r_0800_1_rvs_complex_formation
   KLMA 20153 folding -> r 0800 1 rvs complex  (cytoplasm)

11258. r_0800_3_fwd_complex_formation
   KLMA 20259 folding -> r 0800 3 fwd complex  (cytoplasm)

11259. r_0800_3_rvs_complex_formation
   KLMA 20259 folding -> r 0800 3 rvs complex  (cytoplasm)

11260. r_0800_4_fwd_complex_formation
   KLMA 50151 folding -> r 0800 4 fwd complex  (cytoplasm)

11261. r_0800_4_rvs_complex_formation
   KLMA 50151 folding -> r 0800 4 rvs complex  (cytoplasm)

11262. r_0801_4_fwd_complex_formation
   KLMA 10742 folding -> r 0801 4 fwd complex  (cytoplasm)

11263. r_0801_4_rvs_complex_formation
   KLMA 10742 folding -> r 0801 4 rvs complex  (cytoplasm)

11264. r_0801_5_fwd_complex_formation
   KLMA 20672 folding -> r 0801 5 fwd complex  (cytoplasm)

11265. r_0801_5_rvs_complex_formation
   KLMA 20672 folding -> r 0801 5 rvs complex  (cytoplasm)

11266. r_0802_4_fwd_complex_formation
   KLMA 10742 folding -> r 0802 4 fwd complex  (cytoplasm)

11267. r_0802_4_rvs_complex_formation
   KLMA 10742 folding -> r 0802 4 rvs complex  (cytoplasm)

11268. r_0802_5_fwd_complex_formation
   KLMA 20672 folding -> r 0802 5 fwd complex  (cytoplasm)

11269. r_0802_5_rvs_complex_formation
   KLMA 20672 folding -> r 0802 5 rvs complex  (cytoplasm)

11270. r_0803_4_fwd_complex_formation
   KLMA 10742 folding -> r 0803 4 fwd complex  (cytoplasm)

11271. r_0803_4_rvs_complex_formation
   KLMA 10742 folding -> r 0803 4 rvs complex  (cytoplasm)

11272. r_0803_5_fwd_complex_formation
   KLMA 20672 folding -> r 0803 5 fwd complex  (cytoplasm)

11273. r_0803_5_rvs_complex_formation
   KLMA 20672 folding -> r 0803 5 rvs complex  (cytoplasm)

11274. r_0804_4_fwd_complex_formation
   KLMA 10742 folding -> r 0804 4 fwd complex  (cytoplasm)

11275. r_0804_4_rvs_complex_formation
   KLMA 10742 folding -> r 0804 4 rvs complex  (cytoplasm)

11276. r_0804_5_fwd_complex_formation
   KLMA 20672 folding -> r 0804 5 fwd complex  (cytoplasm)

11277. r_0804_5_rvs_complex_formation
   KLMA 20672 folding -> r 0804 5 rvs complex  (cytoplasm)

11278. r_0805_complex_formation
   KLMA 50067 folding -> r 0805 complex  (cytoplasm)

11279. r_0806_complex_formation
   KLMA 50067 folding -> r 0806 complex  (cytoplasm)

11280. r_0807_1_complex_formation
   KLMA 50328 folding -> r 0807 1 complex  (cytoplasm)

11281. r_0807_2_complex_formation
   KLMA 20827 folding -> r 0807 2 complex  (cytoplasm)

11282. r_0807_3_complex_formation
   KLMA 20834 folding -> r 0807 3 complex  (cytoplasm)

11283. r_0807_4_complex_formation
   KLMA 80318 folding -> r 0807 4 complex  (cytoplasm)

11284. r_0808_fwd_complex_formation
   KLMA 50067 folding -> r 0808 fwd complex  (cytoplasm)

11285. r_0808_rvs_complex_formation
   KLMA 50067 folding -> r 0808 rvs complex  (cytoplasm)

11286. r_0809_fwd_complex_formation
   KLMA 50067 folding -> r 0809 fwd complex  (cytoplasm)

11287. r_0809_rvs_complex_formation
   KLMA 50067 folding -> r 0809 rvs complex  (cytoplasm)

11288. r_0810_1_fwd_complex_formation
   KLMA 20259 folding -> r 0810 1 fwd complex  (cytoplasm)

11289. r_0810_1_rvs_complex_formation
   KLMA 20259 folding -> r 0810 1 rvs complex  (cytoplasm)

11290. r_0810_2_fwd_complex_formation
   KLMA 50151 folding -> r 0810 2 fwd complex  (cytoplasm)

11291. r_0810_2_rvs_complex_formation
   KLMA 50151 folding -> r 0810 2 rvs complex  (cytoplasm)

11292. r_0811_2_complex_formation
   KLMA 50269 folding -> r 0811 2 complex  (cytoplasm)

11293. r_0814_complex_formation
   KLMA 20046 folding -> r 0814 complex  (cytoplasm)

11294. r_0815_complex_formation
   KLMA 70162 folding -> r 0815 complex  (cytoplasm)

11295. r_0816_complex_formation
   KLMA 80344 folding + KLMA 30029 folding -> r 0816 complex  (cytoplasm)

11296. r_0817_complex_formation
   KLMA 80344 folding + KLMA 30029 folding -> r 0817 complex  (cytoplasm)

11297. r_0818_complex_formation
   KLMA 20454 folding -> r 0818 complex  (cytoplasm)

11298. r_0819_complex_formation
   KLMA 70162 folding -> r 0819 complex  (cytoplasm)

11299. r_0820_complex_formation
   KLMA 80099 folding -> r 0820 complex  (cytoplasm)

11300. r_0821_complex_formation
   KLMA 80332 folding -> r 0821 complex  (cytoplasm)

11301. r_0822_complex_formation
   KLMA 10819 folding -> r 0822 complex  (cytoplasm)

11302. r_0823_1_fwd_complex_formation
   KLMA 20153 folding -> r 0823 1 fwd complex  (cytoplasm)

11303. r_0823_1_rvs_complex_formation
   KLMA 20153 folding -> r 0823 1 rvs complex  (cytoplasm)

11304. r_0824_1_complex_formation
   KLMA 40107 folding -> r 0824 1 complex  (cytoplasm)

11305. r_0824_2_complex_formation
   KLMA 20414 folding -> r 0824 2 complex  (cytoplasm)

11306. r_0825_complex_formation
   KLMA 20046 folding -> r 0825 complex  (cytoplasm)

11307. r_0826_complex_formation
   KLMA 40161 folding -> r 0826 complex  (cytoplasm)

11308. r_0827_fwd_complex_formation
   KLMA 40161 folding -> r 0827 fwd complex  (cytoplasm)

11309. r_0827_rvs_complex_formation
   KLMA 40161 folding -> r 0827 rvs complex  (cytoplasm)

11310. r_0828_complex_formation
   KLMA 40161 folding -> r 0828 complex  (cytoplasm)

11311. r_0829_fwd_complex_formation
   KLMA 40161 folding -> r 0829 fwd complex  (cytoplasm)

11312. r_0829_rvs_complex_formation
   KLMA 40161 folding -> r 0829 rvs complex  (cytoplasm)

11313. r_0830_complex_formation
   KLMA 40161 folding -> r 0830 complex  (cytoplasm)

11314. r_0831_complex_formation
   KLMA 30029 folding -> r 0831 complex  (cytoplasm)

11315. r_0832_1_fwd_complex_formation
   KLMA 60130 folding -> r 0832 1 fwd complex  (cytoplasm)

11316. r_0832_1_rvs_complex_formation
   KLMA 60130 folding -> r 0832 1 rvs complex  (cytoplasm)

11317. r_0832_2_fwd_complex_formation
   KLMA 30029 folding -> r 0832 2 fwd complex  (cytoplasm)

11318. r_0832_2_rvs_complex_formation
   KLMA 30029 folding -> r 0832 2 rvs complex  (cytoplasm)

11319. r_0833_complex_formation
   KLMA 30203 folding -> r 0833 complex  (cytoplasm)

11320. r_0834_1_complex_formation
   KLMA 40102 folding -> r 0834 1 complex  (cytoplasm)

11321. r_0834_2_complex_formation
   KLMA 40220 folding -> r 0834 2 complex  (cytoplasm)

11322. r_0834_3_complex_formation
   KLMA 80306 folding -> r 0834 3 complex  (cytoplasm)

11323. r_0834_5_complex_formation
   KLMA 50315 folding -> r 0834 5 complex  (cytoplasm)

11324. r_0835_1_complex_formation
   KLMA 40102 folding -> r 0835 1 complex  (cytoplasm)

11325. r_0835_2_complex_formation
   KLMA 40220 folding -> r 0835 2 complex  (cytoplasm)

11326. r_0835_3_complex_formation
   KLMA 80306 folding -> r 0835 3 complex  (cytoplasm)

11327. r_0836_complex_formation
   KLMA 80339 folding -> r 0836 complex  (cytoplasm)

11328. r_0837_complex_formation
   KLMA 30556 folding -> r 0837 complex  (cytoplasm)

11329. r_0838_4_complex_formation
   KLMA 10742 folding -> r 0838 4 complex  (cytoplasm)

11330. r_0838_5_complex_formation
   KLMA 20672 folding -> r 0838 5 complex  (cytoplasm)

11331. r_0839_fwd_complex_formation
   KLMA 40198 folding -> r 0839 fwd complex  (cytoplasm)

11332. r_0839_rvs_complex_formation
   KLMA 40198 folding -> r 0839 rvs complex  (cytoplasm)

11333. r_0840_fwd_complex_formation
   KLMA 60029 folding -> r 0840 fwd complex  (cytoplasm)

11334. r_0840_rvs_complex_formation
   KLMA 60029 folding -> r 0840 rvs complex  (cytoplasm)

11335. r_0841_complex_formation
   KLMA 70385 folding -> r 0841 complex  (cytoplasm)

11336. r_0844_complex_formation
   KLMA 40378 folding -> r 0844 complex  (cytoplasm)

11337. r_0845_complex_formation
   KLMA 40378 folding -> r 0845 complex  (cytoplasm)

11338. r_0846_complex_formation
   KLMA 60176 folding -> r 0846 complex  (cytoplasm)

11339. r_0848_fwd_complex_formation
   KLMA 10682 folding -> r 0848 fwd complex  (cytoplasm)

11340. r_0848_rvs_complex_formation
   KLMA 10682 folding -> r 0848 rvs complex  (cytoplasm)

11341. r_0849_1_complex_formation
   KLMA 20354 folding -> r 0849 1 complex  (cytoplasm)

11342. r_0849_2_complex_formation
   KLMA 80406 folding -> r 0849 2 complex  (cytoplasm)

11343. r_0850_1_complex_formation
   KLMA 10483 folding -> r 0850 1 complex  (cytoplasm)

11344. r_0852_complex_formation
   KLMA 80348 folding -> r 0852 complex  (cytoplasm)

11345. r_0853_fwd_complex_formation
   KLMA 10682 folding -> r 0853 fwd complex  (cytoplasm)

11346. r_0853_rvs_complex_formation
   KLMA 10682 folding -> r 0853 rvs complex  (cytoplasm)

11347. r_0854_1_complex_formation
   KLMA 60032 folding -> r 0854 1 complex  (cytoplasm)

11348. r_0854_2_complex_formation
   KLMA 30641 folding -> r 0854 2 complex  (cytoplasm)

11349. r_0857_2_complex_formation
   KLMA 40007 folding -> r 0857 2 complex  (cytoplasm)

11350. r_0857_3_complex_formation
   KLMA 40018 folding -> r 0857 3 complex  (cytoplasm)

11351. r_0858_1_fwd_complex_formation
   KLMA 10673 folding -> r 0858 1 fwd complex  (cytoplasm)

11352. r_0858_1_rvs_complex_formation
   KLMA 10673 folding -> r 0858 1 rvs complex  (cytoplasm)

11353. r_0858_2_fwd_complex_formation
   KLMA 20407 folding -> r 0858 2 fwd complex  (cytoplasm)

11354. r_0858_2_rvs_complex_formation
   KLMA 20407 folding -> r 0858 2 rvs complex  (cytoplasm)

11355. r_0859_1_complex_formation
   KLMA 30403 folding -> r 0859 1 complex  (cytoplasm)

11356. r_0859_2_complex_formation
   KLMA 50349 folding -> r 0859 2 complex  (cytoplasm)

11357. r_0861_2_complex_formation
   KLMA 30149 folding -> r 0861 2 complex  (cytoplasm)

11358. r_0862_2_complex_formation
   KLMA 30149 folding -> r 0862 2 complex  (cytoplasm)

11359. r_0864_complex_formation
   KLMA 20370 folding -> r 0864 complex  (cytoplasm)

11360. r_0865_complex_formation
   KLMA 30154 folding -> r 0865 complex  (cytoplasm)

11361. r_0925_1_complex_formation
   KLMA 40487 folding -> r 0925 1 complex  (cytoplasm)

11362. r_0925_2_complex_formation
   KLMA 20566 folding -> r 0925 2 complex  (cytoplasm)

11363. r_0926_1_complex_formation
   KLMA 40487 folding -> r 0926 1 complex  (cytoplasm)

11364. r_0926_2_complex_formation
   KLMA 20566 folding -> r 0926 2 complex  (cytoplasm)

11365. r_0927_complex_formation
   KLMA 40552 folding -> r 0927 complex  (cytoplasm)

11366. r_0928_complex_formation
   KLMA 30047 folding -> r 0928 complex  (cytoplasm)

11367. r_0929_complex_formation
   KLMA 40552 folding -> r 0929 complex  (cytoplasm)

11368. r_0930_complex_formation
   KLMA 30047 folding -> r 0930 complex  (cytoplasm)

11369. r_0931_1_fwd_complex_formation
   KLMA 60222 folding -> r 0931 1 fwd complex  (cytoplasm)

11370. r_0931_1_rvs_complex_formation
   KLMA 60222 folding -> r 0931 1 rvs complex  (cytoplasm)

11371. r_0932_complex_formation
   KLMA 50467 folding -> r 0932 complex  (cytoplasm)

11372. r_0934_complex_formation
   KLMA 70404 folding -> r 0934 complex  (cytoplasm)

11373. r_0935_complex_formation
   KLMA 70349 folding -> r 0935 complex  (cytoplasm)

11374. r_0936_2_complex_formation
   KLMA 80301 folding -> r 0936 2 complex  (cytoplasm)

11375. r_0937_complex_formation
   KLMA 30523 folding -> r 0937 complex  (cytoplasm)

11376. r_0938_complex_formation
   KLMA 20629 folding -> r 0938 complex  (cytoplasm)

11377. r_0939_complex_formation
   KLMA 50270 folding -> r 0939 complex  (cytoplasm)

11378. r_0940_fwd_complex_formation
   KLMA 50270 folding -> r 0940 fwd complex  (cytoplasm)

11379. r_0940_rvs_complex_formation
   KLMA 50270 folding -> r 0940 rvs complex  (cytoplasm)

11380. r_0941_fwd_complex_formation
   KLMA 40225 folding -> r 0941 fwd complex  (cytoplasm)

11381. r_0941_rvs_complex_formation
   KLMA 40225 folding -> r 0941 rvs complex  (cytoplasm)

11382. r_0942_fwd_complex_formation
   KLMA 40225 folding -> r 0942 fwd complex  (cytoplasm)

11383. r_0942_rvs_complex_formation
   KLMA 40225 folding -> r 0942 rvs complex  (cytoplasm)

11384. r_0943_fwd_complex_formation
   KLMA 60282 folding -> r 0943 fwd complex  (cytoplasm)

11385. r_0943_rvs_complex_formation
   KLMA 60282 folding -> r 0943 rvs complex  (cytoplasm)

11386. r_0944_1_complex_formation
   KLMA 10714 folding -> r 0944 1 complex  (cytoplasm)

11387. r_0944_2_complex_formation
   KLMA 30504 folding -> r 0944 2 complex  (cytoplasm)

11388. r_0945_complex_formation
   KLMA 50241 folding -> r 0945 complex  (cytoplasm)

11389. r_0946_complex_formation
   KLMA 30365 folding -> r 0946 complex  (cytoplasm)

11390. r_0947_1_complex_formation
   KLMA 70278 folding -> r 0947 1 complex  (cytoplasm)

11391. r_0947_2_complex_formation
   KLMA 50241 folding -> r 0947 2 complex  (cytoplasm)

11392. r_0948_1_complex_formation
   KLMA 10714 folding -> r 0948 1 complex  (cytoplasm)

11393. r_0948_2_complex_formation
   KLMA 30504 folding -> r 0948 2 complex  (cytoplasm)

11394. r_0949_1_complex_formation
   KLMA 10714 folding -> r 0949 1 complex  (cytoplasm)

11395. r_0949_2_complex_formation
   KLMA 30504 folding -> r 0949 2 complex  (cytoplasm)

11396. r_0950_complex_formation
   KLMA 30726 folding -> r 0950 complex  (cytoplasm)

11397. r_0951_complex_formation
   KLMA 70102 folding -> r 0951 complex  (cytoplasm)

11398. r_0954_complex_formation
   KLMA 30282 folding -> r 0954 complex  (cytoplasm)

11399. r_0955_complex_formation
   KLMA 40046 folding -> r 0955 complex  (cytoplasm)

11400. r_0956_complex_formation
   KLMA 50347 folding -> r 0956 complex  (cytoplasm)

11401. r_0957_complex_formation
   KLMA 50347 folding -> r 0957 complex  (cytoplasm)

11402. r_0958_complex_formation
   KLMA 40268 folding -> r 0958 complex  (cytoplasm)

11403. r_0961_fwd_complex_formation
   KLMA 70249 folding -> r 0961 fwd complex  (cytoplasm)

11404. r_0961_rvs_complex_formation
   KLMA 70249 folding -> r 0961 rvs complex  (cytoplasm)

11405. r_0962_fwd_complex_formation
   KLMA 70249 folding -> r 0962 fwd complex  (cytoplasm)

11406. r_0962_rvs_complex_formation
   KLMA 70249 folding -> r 0962 rvs complex  (cytoplasm)

11407. r_0963_1_complex_formation
   KLMA 30643 folding -> r 0963 1 complex  (cytoplasm)

11408. r_0964_complex_formation
   KLMA 60261 folding -> r 0964 complex  (cytoplasm)

11409. r_0966_complex_formation
   KLMA 40046 folding -> r 0966 complex  (cytoplasm)